L-ascorbate biosynthesis VI (engineered pathway) in an organism or community that the file does not name
Subsystem of VYCS01-draft (chinnyy/Gapseq_sponge_MAGs), a genome-scale metabolic model of an organism or community that the file does not name. It holds 8 reactions and 3 genes.

1. L-Arabinono-1,5-lactone lactonohydrolase (rxn01829_c0), EC 3.1.1.17, 3.1.1.18
   H2O + L-Arabinono-1,5-lactone → H+ + L-Arabinonate  (cytosol)
   Genes: contig_1_441143_443317

2. L-Gulono-1,4-lactone lactonohydrolase (rxn02100_c0), EC 3.1.1.17, 3.1.1.18
   H2O + L-Gulonolactone ⇌ H+ + Gulonate  (cytosol)
   Genes: contig_1_441143_443317

3. epsilon-Caprolactone lactonohydrolase (rxn02663_c0), EC 3.1.1.17, 3.1.1.18
   H2O + 2-Oxepanone → H+ + 6-Hydroxyhexanoate  (cytosol)
   Genes: contig_1_441143_443317

4. L-Dehydroascorbate lactonohydrolase (rxn03275_c0), EC 3.1.1.17, 3.1.1.18
   H2O + Dehydroascorbate → 2,3-Dioxo-L-gulonate  (cytosol)
   Genes: contig_1_441143_443317

5. D-glucose:ubiquinone oxidoreductase (rxn07122_c0), EC 1.1.5.2
   D-Glucose + Q → Gluconolactone + QH2  (cytosol)
   Genes: contig_1_752744_751761 or contig_1_359699_360637

6. D-Glucono-1,5-lactone lactonohydrolase (rxn01107_c0), EC 3.1.1.17, 3.1.1.18
   H2O + Gluconolactone → H+ + GLCN  (cytosol)
   Genes: contig_1_441143_443317

7. D-glucose:ubiquinone oxidoreductase (rxn15632_c0), EC 1.1.5.2
   Q + beta-D-Glucose → Gluconolactone + QH2  (cytosol)
   Genes: contig_1_752744_751761 or contig_1_359699_360637

8. D-glucose:ubiquinone oxidoreductase (rxn15633_c0), EC 1.1.5.2
   Q + ALPHA-D-GLUCOSE → Gluconolactone + QH2  (cytosol)
   Genes: contig_1_752744_751761 or contig_1_359699_360637